Base excision repair - Ochrobactrum sp. BTU1
KEGG pathway occ03410
Organism: Ochrobactrum sp. BTU1 (Prokaryotes > Bacteria > Alphaproteobacteria > Ochrobactrum)
Derived from the reference map by orthology, which does not show that the pathway is active here.
Only part of this genome's gene assignments is listed here.
Class: Genetic Information Processing > Replication and repair

Base excision repair (BER) is the predominant DNA damage repair pathway for the processing of small base lesions, derived from oxidation and alkylation damages. BER is normally defined as DNA repair initiated by lesion-specific DNA glycosylases and completed by either of the two sub-pathways: short-patch BER where only one nucleotide is replaced and long-patch BER where 2-13 nucleotides are replaced. Each sub-pathway of BER relies on the formation of protein complexes that assemble at the site of the DNA lesion and facilitate repair in a coordinated fashion. This process of complex formation appears to provide an increase in specificity and efficiency to the BER pathway, thereby facilitating the maintenance of genome integrity by preventing the accumulation of highly toxic repair intermediates.

Genes:
xth (KMS41_04195): exodeoxyribonuclease III [K01142; EC 3.1.11.2]
xth (KMS41_10265): exodeoxyribonuclease III [K01142; EC 3.1.11.2]
ligA (KMS41_07030): DNA ligase (NAD+) [K01972; EC 6.5.1.2]
polA (KMS41_00615): DNA polymerase I [K02335; EC 2.7.7.7]
mutY (KMS41_02545): A/G-specific adenine glycosylase [K03575; EC 3.2.2.31]
KMS41_17195: uracil-DNA glycosylase [K03648; EC 3.2.2.27]
recJ (KMS41_06340): single-stranded-DNA-specific exonuclease [K07462; EC 3.1.-.-]
mutM (KMS41_11450): formamidopyrimidine-DNA glycosylase [K10563; EC 3.2.2.23, 4.2.99.18]
nth (KMS41_00820): endonuclease III [K10773; EC 3.2.2.-, 4.2.99.18]
